NT5022 (franciscozorrilla/melanie_screen_GEMs): Fructose and mannose metabolism
Organism: an organism or community that the file does not name
3 reactions and 1 gene.
The model file names no subsystems; reactions are grouped by the subsystem or pathway that their identifiers have in BiGG, VMH, KEGG or MetaCyc, so a group may be only a fragment of its pathway.

1. D Fructose 1 phosphate D glyceraldehyde 3 phosphate lyase (FBA2), EC 4.1.2.13
   D-Fructose 1-phosphate <=> Dihydroxyacetone phosphate + D-Glyceraldehyde  (cytosol)

2. Mannose 1 phosphate guanylyltransferase (MAN1PT), EC 2.7.7.13
   GTP + H+ + D-Mannose 1-phosphate => GDP-D-mannose + Diphosphate  (cytosol)

3. D sorbitol dehydrogenase  D fructose producing (SBTD_D2), EC 1.1.1.15
   NAD+ + D-Sorbitol => D-Fructose + H+ + NADH  (cytosol)
   Genes: NZ_CP028341_1_331